One subsystem of AGORA2 Streptococcus agalactiae PR06, a genome-scale metabolic model of Streptococcus agalactiae PR06, version 2.01: 471 reactions and 132 genes (part 2 of 3).

160. transport of D-Glucuronate Di-N-Desethylamiodarone Glucuronide Conjugate (DDEA_Glc)
   Di-N-Desethylamiodarone Glucuronide Conjugate (DDEA_Glc) [extracellular space] -> Di-N-Desethylamiodarone Glucuronide Conjugate (DDEA_Glc) [cytosol]
   Genes: 1279012.3.126_58.peg

161. beta-glucuronidase reaction product export Di-N-Desethylamiodarone (DDEA)
   Di-N-Desethylamiodarone (DDEA) [cytosol] -> Di-N-Desethylamiodarone (DDEA) [extracellular space]

162. transport of D-Glucuronate Desmethylastemozole Glucuronide
   Desmethylastemozole Glucuronide [extracellular space] -> Desmethylastemozole Glucuronide [cytosol]
   Genes: 1279012.3.126_58.peg

163. beta-glucuronidase reaction product export Desmethylastemizole
   Desmethylastemizole [cytosol] -> Desmethylastemizole [extracellular space]

164. Gemcitabine (2,2-difluorodeoxycytidine) Purine nucleoside ABC transporter
   ATP [cytosol] + Gemcitabine [extracellular space] + H2O [cytosol] -> ADP [cytosol] + Gemcitabine [cytosol] + H+ [cytosol] + phosphate [cytosol]
   Genes: 1279012.3.732_23.peg or 1279012.3.738_22.peg or 1279012.3.739_23.peg or 1279012.3.741_25.peg

165. 2,2-Difluorodeoxyuridine export
   2,2-Difluorodeoxyuridine [cytosol] -> 2,2-Difluorodeoxyuridine [extracellular space]
   Genes: 1279012.3.732_23.peg or 1279012.3.738_22.peg or 1279012.3.739_23.peg or 1279012.3.741_25.peg

166. transport of D-Glucuronate Digoxin 16-Glucuronide
   Digoxin 16-Glucuronide [extracellular space] -> Digoxin 16-Glucuronide [cytosol]
   Genes: 1279012.3.126_58.peg

167. beta-glucuronidase reaction product export Digoxin
   Digoxin [cytosol] -> Digoxin [extracellular space]

168. transport of D-Glucuronate Deleobuvir Glucuronide
   Deleobuvir Glucuronide [extracellular space] -> Deleobuvir Glucuronide [cytosol]
   Genes: 1279012.3.126_58.peg

169. beta-glucuronidase reaction product export Deleobuvir
   Deleobuvir [cytosol] -> Deleobuvir [extracellular space]

170. beta-glucuronidase reaction product export 5-O-Desmethyl Donepezil
   5-O-Desmethyl Donepezil [cytosol] -> 5-O-Desmethyl Donepezil [extracellular space]

171. beta-glucuronidase reaction product export 6-O-Desmethyldonepezil
   6-O-Desmethyldonepezil [cytosol] -> 6-O-Desmethyldonepezil [extracellular space]

172. transport of D-Glucuronate Donepezil Metabolite M11
   Donepezil Metabolite M11 [extracellular space] -> Donepezil Metabolite M11 [cytosol]
   Genes: 1279012.3.126_58.peg

173. transport of D-Glucuronate Donepezil Metabolite M12
   Donepezil Metabolite M12 [extracellular space] -> Donepezil Metabolite M12 [cytosol]
   Genes: 1279012.3.126_58.peg

174. transport of D-Glucuronate Donepezil Metabolite M13
   Donepezil Metabolite M13 [extracellular space] -> Donepezil Metabolite M13 [cytosol]
   Genes: 1279012.3.126_58.peg

175. transport of D-Glucuronate Donepezil Metabolite M14
   Donepezil Metabolite M14 [extracellular space] -> Donepezil Metabolite M14 [cytosol]
   Genes: 1279012.3.126_58.peg

176. beta-glucuronidase reaction product export Donepezil Metabolite M9
   Donepezil Metabolite M9 [cytosol] -> Donepezil Metabolite M9 [extracellular space]

177. transport of D-Glucuronate Etravarine Dihydroxylated Glucuronide
   Etravarine Dihydroxylated Glucuronide [extracellular space] -> Etravarine Dihydroxylated Glucuronide [cytosol]
   Genes: 1279012.3.126_58.peg

178. beta-glucuronidase reaction product export Etravarine Dihydroxylated (M4  M5  M6)
   Etravarine Dihydroxylated (M4, M5, M6) [cytosol] -> Etravarine Dihydroxylated (M4, M5, M6) [extracellular space]

179. transport of D-Glucuronate Dihydroxyvoriconazole Glucuronide
   Dihydroxyvoriconazole Glucuronide [extracellular space] -> Dihydroxyvoriconazole Glucuronide [cytosol]
   Genes: 1279012.3.126_58.peg

180. beta-glucuronidase reaction product export Dihydroxyvoriconazole
   Dihydroxyvoriconazole [cytosol] -> Dihydroxyvoriconazole [extracellular space]

181. Deoxyribose transport via ABC system
   ATP [cytosol] + 2-deoxy-D-ribose [extracellular space] + H2O [cytosol] -> ADP [cytosol] + 2-deoxy-D-ribose [cytosol] + H+ [cytosol] + phosphate [cytosol]
   Genes: G423_RS0108295 and G423_RS0108300 and G423_RS0108290 and G423_RS0108305

182. transport of D-Glucuronate Dextrorphan O-Glucuronide
   Dextrorphan O-Glucuronide [extracellular space] -> Dextrorphan O-Glucuronide [cytosol]
   Genes: 1279012.3.126_58.peg

183. beta-glucuronidase reaction product export Dextrorphan
   Dextrorphan [cytosol] -> Dextrorphan [extracellular space]

184. D-Lactate Transport via Proton Symport
   H+ [extracellular space] + D-lactate [extracellular space] <-> H+ [cytosol] + D-lactate [cytosol]

185. transport of D-Glucuronate Efavirenz Glucuronide
   Efavirenz Glucuronide [extracellular space] -> Efavirenz Glucuronide [cytosol]
   Genes: 1279012.3.126_58.peg

186. beta-glucuronidase reaction product export Efavirenz
   Efavirenz [cytosol] -> Efavirenz [extracellular space]

187. transport of D-Glucuronate Eltrombopag Glucuronide (M2)
   Eltrombopag Glucuronide (M2) [extracellular space] -> Eltrombopag Glucuronide (M2) [cytosol]
   Genes: 1279012.3.126_58.peg

188. transport of D-Glucuronate Eltrombopag M3 (Glucuronide Conjugate)
   Eltrombopag M3 (Glucuronide Conjugate) [extracellular space] -> Eltrombopag M3 (Glucuronide Conjugate) [cytosol]
   Genes: 1279012.3.126_58.peg

189. transport of D-Glucuronate Eltrombopag M4 (Glucuronide Conjugate)
   Eltrombopag M4 (Glucuronide Conjugate) [extracellular space] -> Eltrombopag M4 (Glucuronide Conjugate) [cytosol]
   Genes: 1279012.3.126_58.peg

190. beta-glucuronidase reaction product export Eltrombopag
   Eltrombopag [cytosol] -> Eltrombopag [extracellular space]

191. beta-glucuronidase reaction product export estradiol
   Estradiol c [cytosol] -> Estradiol c [extracellular space]

192. Transport of estradiol-17-glucuronide
   17beta-estradiol 3-glucosiduronic acid [extracellular space] -> 17beta-estradiol 3-glucosiduronic acid [cytosol]
   Genes: 1279012.3.126_58.peg

193. beta-glucuronidase reaction product export estriol
   Estriol c [cytosol] -> Estriol c [extracellular space]

194. beta-glucuronidase reaction product export estrone
   Estrone cytosol [cytosol] -> Estrone cytosol [extracellular space]

195. Transport of Estrone-3-glucuronide
   estrone 3-glucosiduronic acid [extracellular space] -> estrone 3-glucosiduronic acid [cytosol]
   Genes: 1279012.3.126_58.peg

196. ethanol reversible transport via proton symport
   Ethanol [extracellular space] + H+ [extracellular space] <-> Ethanol [cytosol] + H+ [cytosol]

197. transport of D-Glucuronate Ezetimibe Glucuronide
   Ezetimibe Glucuronide [extracellular space] -> Ezetimibe Glucuronide [cytosol]
   Genes: 1279012.3.126_58.peg

198. beta-glucuronidase reaction product export Ezetimibe
   Ezetimibe [cytosol] -> Ezetimibe [extracellular space]

199. iron (II) transport via ABC system
   ATP [cytosol] + Fe2+ [extracellular space] + H2O [cytosol] -> ADP [cytosol] + Fe2+ [cytosol] + H+ [cytosol] + phosphate [cytosol]

200. iron (III) transport via ABC system, EC 3.6.3.30
   ATP [cytosol] + Fe3+ [extracellular space] + H2O [cytosol] -> ADP [cytosol] + Fe3+ [cytosol] + H+ [cytosol] + phosphate [cytosol]

201. Ferrichrome transport via ABC module
   ATP [cytosol] + Ferrichrome [extracellular space] + H2O [cytosol] -> ADP [cytosol] + Ferrichrome [cytosol] + H+ [cytosol] + phosphate [cytosol]
   Genes: (G423_RS0104015 and unknown genes and (G423_RS0104025 or G423_RS0101975) and unknown gene)

202. iron (III) dicitrate transport via ABC system
   ATP [cytosol] + 2 Citrate [extracellular space] + Fe3+ [extracellular space] + H2O [cytosol] -> ADP [cytosol] + 2 Citrate [cytosol] + Fe3+ [cytosol] + H+ [cytosol] + phosphate [cytosol]
   Genes: G423_RS0104030

203. Folate Transport by ABCa11
   ATP [cytosol] + Folate [cytosol] + H2O [cytosol] -> ADP [cytosol] + Folate [extracellular space] + H+ [cytosol] + phosphate [cytosol]
   Genes: 1279012.3.1087_27.peg

204. formate transport via diffusion
   Formate [extracellular space] <-> Formate [cytosol]

205. D-fructose transport via PEP:Pyr PTS
   D-Fructose [extracellular space] + Phosphoenolpyruvate [cytosol] -> D-Fructose 1-phosphate [cytosol] + Pyruvate [cytosol]
   Genes: G423_RS0107655 and G423_RS0107655 and unknown gene and (G423_RS0107655 or G423_RS0102825) and G423_RS0107175

206. transport of D-Glucuronate fluvstatin-glucuronide
   fluvstatin-glucuronide [extracellular space] -> fluvstatin-glucuronide [cytosol]
   Genes: 1279012.3.126_58.peg

207. transport of D-Glucuronate des-isopropyl-dihydro-fluvastatin-tetranor-glucuronide
   des-isopropyl-dihydro-fluvastatin-tetranor-glucuronide [extracellular space] -> des-isopropyl-dihydro-fluvastatin-tetranor-glucuronide [cytosol]
   Genes: 1279012.3.126_58.peg

208. beta-glucuronidase reaction product export des-isopropyl-dihydro-fluvastatin-tetranor
   des-isopropyl-dihydro-fluvastatin-tetranor [cytosol] -> des-isopropyl-dihydro-fluvastatin-tetranor [extracellular space]

209. beta-glucuronidase reaction product export fluvastatin
   fluvastatin [cytosol] -> fluvastatin [extracellular space]

210. Galactitol transport via PEP:Pyr PTS
   galactitol [extracellular space] + Phosphoenolpyruvate [cytosol] -> Galactitol 1-phosphate [cytosol] + Pyruvate [cytosol]
   Genes: (G423_RS0106645 or G423_RS0106670) and G423_RS0106655 and unknown gene and (G423_RS0102475 or G423_RS0106665 or G423_RS0106650) and G423_RS0107175

211. D-galactose transport via ABC system, EC 3.6.3.17
   ATP [cytosol] + D-Galactose [extracellular space] + H2O [cytosol] -> ADP [cytosol] + D-Galactose [cytosol] + H+ [cytosol] + phosphate [cytosol]

212. D-glucosamine transport via PEP:Pyr PTS
   D-Glucosamine [extracellular space] + Phosphoenolpyruvate [cytosol] -> D-Glucosamine 6-phosphate [cytosol] + Pyruvate [cytosol]
   Genes: G423_RS0107175 and unknown gene

213. gbbtn[c] ABC transport
   ATP [cytosol] + gamma-butyrobetaine [extracellular space] + H2O [cytosol] -> ADP [cytosol] + gamma-butyrobetaine [cytosol] + H+ [cytosol] + phosphate [cytosol]
   Genes: G423_RS0102515 and G423_RS0102515 and G423_RS0102510

214. transport of D-Glucuronate glucuronide-conjugate of 3-methoxy-acetaminophen
   glucuronide-conjugate of 3-methoxy-acetaminophen [extracellular space] -> glucuronide-conjugate of 3-methoxy-acetaminophen [cytosol]
   Genes: 1279012.3.126_58.peg

215. glucuronate transport in via proton symport
   D-glucuronate [extracellular space] + H+ [extracellular space] <-> D-glucuronate [cytosol] + H+ [cytosol]

216. D-glucose transport via ABC system, EC 3.6.3.17
   ATP [cytosol] + D-glucose [extracellular space] + H2O [cytosol] -> ADP [cytosol] + D-glucose [cytosol] + H+ [cytosol] + phosphate [cytosol]
   Genes: unknown genes and G423_RS0106625) or G423_RS0104660

217. D-glucose transport via PEP:Pyr PTS
   D-glucose [extracellular space] + Phosphoenolpyruvate [cytosol] -> D-Glucose 6-phosphate [cytosol] + Pyruvate [cytosol]
   Genes: (unknown gene and G423_RS0107175 and unknown genes or (G423_RS0104835 and G423_RS0104835)

218. L-glutamine transport via ABC system, EC 3.6.3.21
   ATP [cytosol] + L-glutamine [extracellular space] + H2O [cytosol] -> ADP [cytosol] + L-glutamine [cytosol] + H+ [cytosol] + phosphate [cytosol]
   Genes: 1279012.3.24_24.peg

219. transport of D-Glucuronate Galantamine Glucuronide
   Galantamine Glucuronide [extracellular space] -> Galantamine Glucuronide [cytosol]
   Genes: 1279012.3.126_58.peg

220. beta-glucuronidase reaction product export Galantamine
   Galantamine [cytosol] -> Galantamine [extracellular space]

221. L-glutamate transport via proton symport, reversible
   L-glutamate [extracellular space] + H+ [extracellular space] <-> L-glutamate [cytosol] + H+ [cytosol]

222. Glycyl-L-asparagine transport via ABC system
   ATP [cytosol] + Glycyl-L-asparagine [extracellular space] + H2O [cytosol] -> ADP [cytosol] + Glycyl-L-asparagine [cytosol] + H+ [cytosol] + phosphate [cytosol]
   Genes: G423_RS0108475 or (G423_RS0107990 or G423_RS0108465) or (G423_RS0108470 or G423_RS0107985) or (G423_RS0103875 or G423_RS0108455)

223. Glycyl-L-aspartate transport via ABC system
   ATP [cytosol] + Glycyl-L-aspartate [extracellular space] + H2O [cytosol] -> ADP [cytosol] + Glycyl-L-aspartate [cytosol] + H+ [cytosol] + phosphate [cytosol]
   Genes: G423_RS0108475 or (G423_RS0107990 or G423_RS0108465) or (G423_RS0107985 or G423_RS0108470) or (G423_RS0108455 or G423_RS0103875)

224. Glycine betaine transport via ABC system
   ATP [cytosol] + glycine betaine [extracellular space] + H2O [cytosol] -> ADP [cytosol] + glycine betaine [cytosol] + H+ [cytosol] + phosphate [cytosol]
   Genes: (G423_RS0102515 and G423_RS0102515 and G423_RS0102510) or G423_RS0105255 or G423_RS0105260 or G423_RS0102510

225. Glycine betaine transport via proton symport, reversible
   glycine betaine [extracellular space] + H+ [extracellular space] <-> glycine betaine [cytosol] + H+ [cytosol]
   Genes: G423_RS0106070 or G423_RS0106065

226. glycerol-3-phosphate transport in via proton symport
   Glycerol 3-phosphate [extracellular space] + H+ [extracellular space] <-> Glycerol 3-phosphate [cytosol] + H+ [cytosol]
   Genes: G423_RS0102180 or WP_000914221.1

227. Gly-Cys ABC transporter
   ATP [cytosol] + Gly-Cys [extracellular space] + H2O [cytosol] -> ADP [cytosol] + Gly-Cys [cytosol] + H+ [cytosol] + phosphate [cytosol]
   Genes: G423_RS0108475 or (G423_RS0108465 or G423_RS0107990) or (G423_RS0107985 or G423_RS0108470) or (G423_RS0103875 or G423_RS0108455)

228. Glycerol Transport via Channel
   Glycerol [cytosol] <-> Glycerol [extracellular space]
   Genes: G423_RS0103310 or QOR44_RS01580 [WP_000350763.1] or G423_RS0110510

229. Glycyl-L-glutamine transport via ABC system
   ATP [cytosol] + Glycyl-L-glutamine [extracellular space] + H2O [cytosol] -> ADP [cytosol] + Glycyl-L-glutamine [cytosol] + H+ [cytosol] + phosphate [cytosol]
   Genes: G423_RS0108475 or (G423_RS0107990 or G423_RS0108465) or (G423_RS0108470 or G423_RS0107985) or (G423_RS0108455 or G423_RS0103875)

230. Glycyl-L-glutamate transport via ABC system
   ATP [cytosol] + Glycyl-L-glutamate [extracellular space] + H2O [cytosol] -> ADP [cytosol] + Glycyl-L-glutamate [cytosol] + H+ [cytosol] + phosphate [cytosol]
   Genes: G423_RS0108475 or (G423_RS0108465 or G423_RS0107990) or (G423_RS0108470 or G423_RS0107985) or (G423_RS0108455 or G423_RS0103875)

231. Transport of Glycylleucine by the Apical Pept1 Amino Acid Transporters
   Glycylleucine [extracellular space] + H+ [extracellular space] -> Glycylleucine [cytosol] + H+ [cytosol]
   Genes: G423_RS0108475 or (G423_RS0108465 or G423_RS0107990) or (G423_RS0108470 or G423_RS0107985) or (G423_RS0108455 or G423_RS0103875)

232. Glycyl-L-methionine transport via ABC system
   ATP [cytosol] + Glycyl-L-methionine [extracellular space] + H2O [cytosol] -> ADP [cytosol] + Glycyl-L-methionine [cytosol] + H+ [cytosol] + phosphate [cytosol]
   Genes: G423_RS0108475 or (G423_RS0107990 or G423_RS0108465) or (G423_RS0107985 or G423_RS0108470) or (G423_RS0108455 or G423_RS0103875)

233. Glycyl-L-phenylalanine transport via ABC system
   ATP [cytosol] + Glycylphenylalanine [extracellular space] + H2O [cytosol] -> ADP [cytosol] + Glycylphenylalanine [cytosol] + H+ [cytosol] + phosphate [cytosol]
   Genes: G423_RS0108475 or (G423_RS0107990 or G423_RS0108465) or (G423_RS0108470 or G423_RS0107985) or (G423_RS0103875 or G423_RS0108455)

234. Glycyl-L-proline transport via ABC system
   ATP [cytosol] + Glycylproline [extracellular space] + H2O [cytosol] -> ADP [cytosol] + Glycylproline [cytosol] + H+ [cytosol] + phosphate [cytosol]
   Genes: G423_RS0108475 or (G423_RS0107990 or G423_RS0108465) or (G423_RS0107985 or G423_RS0108470) or (G423_RS0103875 or G423_RS0108455)

235. Glycyl-L-tyrosine transport via ABC system
   ATP [cytosol] + Glycyl-L-tyrosine [extracellular space] + H2O [cytosol] -> ADP [cytosol] + Glycyl-L-tyrosine [cytosol] + H+ [cytosol] + phosphate [cytosol]
   Genes: G423_RS0108475 or (G423_RS0108465 or G423_RS0107990) or (G423_RS0108470 or G423_RS0107985) or (G423_RS0103875 or G423_RS0108455)

236. transport of D-Glucuronate Gemfibrozil 1-O-Beta-Glucuronide
   Gemfibrozil 1-O-Beta-Glucuronide [extracellular space] -> Gemfibrozil 1-O-Beta-Glucuronide [cytosol]
   Genes: 1279012.3.126_58.peg

237. transport of D-Glucuronate M3 Glucuronide
   M3 Glucuronide [extracellular space] -> M3 Glucuronide [cytosol]
   Genes: 1279012.3.126_58.peg

238. beta-glucuronidase reaction product export Gemfibrozil M3 (Benzoic Acid Metabolite)
   Gemfibrozil M3 (Benzoic Acid Metabolite) [cytosol] -> Gemfibrozil M3 (Benzoic Acid Metabolite) [extracellular space]

239. transport of D-Glucuronate M2 Glucuronide
   M2 Glucuronide [extracellular space] -> M2 Glucuronide [cytosol]
   Genes: 1279012.3.126_58.peg

240. beta-glucuronidase reaction product export Gemfibrozil M2 (Benzyl Alcohol Metabolite)
   Gemfibrozil M2 (Benzyl Alcohol Metabolite) [cytosol] -> Gemfibrozil M2 (Benzyl Alcohol Metabolite) [extracellular space]

241. transport of D-Glucuronate M1 Glucuronide
   M1 Glucuronide [extracellular space] -> M1 Glucuronide [cytosol]
   Genes: 1279012.3.126_58.peg

242. beta-glucuronidase reaction product export Gemfibrozil M1 (4-Ring Hydroxylated Metabolite)
   Gemfibrozil M1 (4-Ring Hydroxylated Metabolite) [cytosol] -> Gemfibrozil M1 (4-Ring Hydroxylated Metabolite) [extracellular space]

243. beta-glucuronidase reaction product export Gemfibrozil
   Gemfibrozil [cytosol] -> Gemfibrozil [extracellular space]

244. transport of D-Glucuronate glucuronide-thiomethyl-acetaminophen conjugate
   glucuronide-thiomethyl-acetaminophen conjugate [extracellular space] -> glucuronide-thiomethyl-acetaminophen conjugate [cytosol]
   Genes: 1279012.3.126_58.peg

245. H2O Transport via Diffusion
   H2O [extracellular space] <-> H2O [cytosol]

246. Heme transport via ABC system, EC 3.6.3.41
   ATP [cytosol] + H2O [cytosol] + Protoheme [extracellular space] -> ADP [cytosol] + H+ [cytosol] + Protoheme [cytosol] + phosphate [cytosol]

247. Transport of L-Histidine by Y+ Transporter
   L-histidine [cytosol] <-> L-histidine [extracellular space]
   Genes: 1279012.3.37_16.peg

248. Hydroxymethylpyrimidine transport via ABC
   4-Amino-5-hydroxymethyl-2-methylpyrimidine [extracellular space] + ATP [cytosol] + H2O [cytosol] -> 4-Amino-5-hydroxymethyl-2-methylpyrimidine [cytosol] + ADP [cytosol] + H+ [cytosol] + phosphate [cytosol]
   Genes: 1279012.3.1630.peg

249. transport of D-Glucuronate Hesperetin 3 7-Diglucuronide
   Hesperetin 3,7-Diglucuronide [extracellular space] -> Hesperetin 3,7-Diglucuronide [cytosol]
   Genes: 1279012.3.126_58.peg

250. transport of D-Glucuronate Hesperetin 3-O-Glucuronide 7-Sulfate
   Hesperetin 3-O-Glucuronide 7-Sulfate [extracellular space] -> Hesperetin 3-O-Glucuronide 7-Sulfate [cytosol]
   Genes: 1279012.3.126_58.peg

251. beta-glucuronidase reaction product export Hesperetin 3-O-Sulfate
   Hesperetin 3-O-Sulfate [cytosol] -> Hesperetin 3-O-Sulfate [extracellular space]

252. transport of D-Glucuronate Hesperetin 7-O-Glucuronide 3-Sulfate
   Hesperetin 7-O-Glucuronide 3-Sulfate [extracellular space] -> Hesperetin 7-O-Glucuronide 3-Sulfate [cytosol]
   Genes: 1279012.3.126_58.peg

253. beta-glucuronidase reaction product export Hesperetin 7-O-Sulfate
   Hesperetin 7-O-Sulfate [cytosol] -> Hesperetin 7-O-Sulfate [extracellular space]

254. beta-glucuronidase reaction product export Hesperetin
   Hesperetin [cytosol] -> Hesperetin [extracellular space]

255. transport of D-Glucuronate ibuprofen acyl glucuronide
   ibuprofen acyl glucuronide [extracellular space] -> ibuprofen acyl glucuronide [cytosol]
   Genes: 1279012.3.126_58.peg

256. beta-glucuronidase reaction product export ibuprofen-S
   ibuprofen-S [cytosol] -> ibuprofen-S [extracellular space]

257. L-isoleucine transport via ABC system
   ATP [cytosol] + H2O [cytosol] + L-isoleucine [extracellular space] -> ADP [cytosol] + H+ [cytosol] + L-isoleucine [cytosol] + phosphate [cytosol]
   Genes: 1279012.3.1842_22.peg or 1279012.3.1843_23.peg or 1279012.3.1844_26.peg or 1279012.3.1845_25.peg or 1279012.3.1846_24.peg

258. L-isoleucine reversible transport via proton symport
   H+ [extracellular space] + L-isoleucine [extracellular space] <-> H+ [cytosol] + L-isoleucine [cytosol]
   Genes: G423_RS0109435 or G423_RS0103380

259. Transport of L-Isoleucine  via Sodium Symport
   L-isoleucine [extracellular space] + Sodium [extracellular space] -> L-isoleucine [cytosol] + Sodium [cytosol]
   Genes: 1279012.3.663_27.peg

260. transport of D-Glucuronate Indomethacin Glucuronide
   Indomethacin Glucuronide [extracellular space] -> Indomethacin Glucuronide [cytosol]
   Genes: 1279012.3.126_58.peg

261. beta-glucuronidase reaction product export Indomethacin
   Indomethacin [cytosol] -> Indomethacin [extracellular space]

262. transport of D-Glucuronate Indanyl Glucuronide M1
   Indanyl Glucuronide M1 [extracellular space] -> Indanyl Glucuronide M1 [cytosol]
   Genes: 1279012.3.126_58.peg

263. beta-glucuronidase reaction product export Indinavir
   Indinavir [cytosol] -> Indinavir [extracellular space]

264. transport of D-Glucuronate Isosorbide 5-Mononitrate 2-Beta-D-Glucuronide
   Isosorbide 5-Mononitrate 2-Beta-D-Glucuronide [extracellular space] -> Isosorbide 5-Mononitrate 2-Beta-D-Glucuronide [cytosol]
   Genes: 1279012.3.126_58.peg

265. beta-glucuronidase reaction product export Isosorbide 5-Mononitrate
   Isosorbide 5-Mononitrate [cytosol] -> Isosorbide 5-Mononitrate [extracellular space]

266. transport of D-Glucuronate Ketoprofen Glucuronide
   Ketoprofen Glucuronide [extracellular space] -> Ketoprofen Glucuronide [cytosol]
   Genes: 1279012.3.126_58.peg

267. beta-glucuronidase reaction product export Ketoprofen (2-(3-Benzoylphenyl)Propionic Acid)
   Ketoprofen (2-(3-Benzoylphenyl)Propionic Acid) [cytosol] -> Ketoprofen (2-(3-Benzoylphenyl)Propionic Acid) [extracellular space]

268. L-leucine transport via ABC system
   ATP [cytosol] + H2O [cytosol] + L-leucine [extracellular space] -> ADP [cytosol] + H+ [cytosol] + L-leucine [cytosol] + phosphate [cytosol]
   Genes: 1279012.3.1842_22.peg or 1279012.3.1843_23.peg or 1279012.3.1844_26.peg or 1279012.3.1845_25.peg or 1279012.3.1846_24.peg

269. L-leucine reversible transport via proton symport
   H+ [extracellular space] + L-leucine [extracellular space] <-> H+ [cytosol] + L-leucine [cytosol]
   Genes: G423_RS0109435 or G423_RS0103380

270. Transport of L-Leucine via Sodium Symport
   L-leucine [extracellular space] + Sodium [extracellular space] -> L-leucine [cytosol] + Sodium [cytosol]
   Genes: 1279012.3.663_27.peg

271. beta-glucuronidase reaction product export Losartan-E3174/ losartan-M6
   Losartan-E3174/ losartan-M6 [cytosol] -> Losartan-E3174/ losartan-M6 [extracellular space]

272. transport of D-Glucuronate Losartan-N1-glucuronide
   Losartan-N1-glucuronide [extracellular space] -> Losartan-N1-glucuronide [cytosol]
   Genes: 1279012.3.126_58.peg

273. transport of D-Glucuronate Losartan-M4 (glucuronide derivative)
   Losartan-M4 (glucuronide derivative) [extracellular space] -> Losartan-M4 (glucuronide derivative) [cytosol]
   Genes: 1279012.3.126_58.peg

274. transport of D-Glucuronate Losartan-N2-glucuronide / Losartan-M7
   Losartan-N2-glucuronide / Losartan-M7 [extracellular space] -> Losartan-N2-glucuronide / Losartan-M7 [cytosol]
   Genes: 1279012.3.126_58.peg

275. beta-glucuronidase reaction product export Losartan
   Losartan [cytosol] -> Losartan [extracellular space]

276. L-lysine reversible transport via proton symport
   H+ [extracellular space] + L-lysine [extracellular space] <-> H+ [cytosol] + L-lysine [cytosol]
   Genes: 1279012.3.1662_25.peg

277. L-Lactate Reversible Transport via Proton Symport
   H+ [extracellular space] + L-lactate [extracellular space] <-> H+ [cytosol] + L-lactate [cytosol]

278. maltohexaose transport via ABC system
   ATP [cytosol] + H2O [cytosol] + Maltohexaose [extracellular space] -> ADP [cytosol] + H+ [cytosol] + Maltohexaose [cytosol] + phosphate [cytosol]
   Genes: G423_RS0102205 or G423_RS0102210 or G423_RS0102200

279. Maltotriose transport via ABC system, EC 3.6.3
   ATP [cytosol] + H2O [cytosol] + maltotriose [extracellular space] -> ADP [cytosol] + H+ [cytosol] + maltotriose [cytosol] + phosphate [cytosol]
   Genes: G423_RS0102200 and G423_RS0102210 and unknown gene and G423_RS0102205

280. maltose transport via ABC system, EC 3.6.3.19
   ATP [cytosol] + H2O [cytosol] + Maltose [extracellular space] -> ADP [cytosol] + H+ [cytosol] + Maltose [cytosol] + phosphate [cytosol]
   Genes: unknown genes and G423_RS0106625) or G423_RS0104660 or (G423_RS0102205 and G423_RS0102200 and G423_RS0102210)

281. maltose transport via PEP:Pyr PTS
   Maltose [extracellular space] + Phosphoenolpyruvate [cytosol] -> Maltose 6-phosphate [cytosol] + Pyruvate [cytosol]
   Genes: unknown gene and G423_RS0107175 and G423_RS0104835 and G423_RS0104835

282. mannotriose transport via ABC transporter
   ATP [cytosol] + H2O [cytosol] + mannotriose (beta-1,4) [extracellular space] -> ADP [cytosol] + H+ [cytosol] + mannotriose (beta-1,4) [cytosol] + phosphate [cytosol]

283. D-mannose transport via PEP:Pyr PTS
   D-Mannose [extracellular space] + Phosphoenolpyruvate [cytosol] -> D-Mannose 6-phosphate [cytosol] + Pyruvate [cytosol]
   Genes: (G423_RS0106175 or G423_RS0104780) or (G423_RS0106185 and unknown gene and G423_RS0106180 and G423_RS0106185 and G423_RS0107175)

284. transport of D-Glucuronate Midazolam-glucuronide
   Midazolam-Glucuronide [extracellular space] -> Midazolam-Glucuronide [cytosol]
   Genes: 1279012.3.126_58.peg

285. transport of D-Glucuronate Midazolam Glucuronide
   Midazolam Glucuronide [extracellular space] -> Midazolam Glucuronide [cytosol]
   Genes: 1279012.3.126_58.peg

286. beta-glucuronidase reaction product export Midazolam
   Midazolam [cytosol] -> Midazolam [extracellular space]

287. L-methionyl-L-alanine transport via ABC system
   ATP [cytosol] + H2O [cytosol] + L-methionyl-L-alanine [extracellular space] -> ADP [cytosol] + H+ [cytosol] + L-methionyl-L-alanine [cytosol] + phosphate [cytosol]
   Genes: G423_RS0108475 or (G423_RS0107990 or G423_RS0108465) or (G423_RS0108470 or G423_RS0107985) or (G423_RS0103875 or G423_RS0108455)

288. D-methionine transport via ABC system
   ATP [cytosol] + H2O [cytosol] + D-Methionine [extracellular space] -> ADP [cytosol] + H+ [cytosol] + D-Methionine [cytosol] + phosphate [cytosol]
   Genes: unknown gene and (G423_RS0103835 or G423_RS0103355 or G423_RS0106950) and (G423_RS0103370 or G423_RS0106945)

289. L-methionine S-oxide transport via ABC system
   ATP [cytosol] + H2O [cytosol] + L-Methionine Sulfoxide [extracellular space] -> ADP [cytosol] + H+ [cytosol] + L-Methionine Sulfoxide [cytosol] + phosphate [cytosol]
   Genes: (G423_RS0103370 or G423_RS0106945) and unknown gene and (G423_RS0103835 or G423_RS0103355 or G423_RS0106950)

290. L-methionine R-oxide transport via ABC system
   ATP [cytosol] + H2O [cytosol] + L-methionine-R-sulfoxide [extracellular space] -> ADP [cytosol] + H+ [cytosol] + L-methionine-R-sulfoxide [cytosol] + phosphate [cytosol]
   Genes: (G423_RS0106945 or G423_RS0103370) and (G423_RS0103835 or G423_RS0103355 or G423_RS0106950) and unknown gene

291. L-methionine transport via ABC system
   ATP [cytosol] + H2O [cytosol] + L-methionine [extracellular space] -> ADP [cytosol] + H+ [cytosol] + L-methionine [cytosol] + phosphate [cytosol]
   Genes: 1279012.3.171_23.peg or 1279012.3.2064_23.peg or 1279012.3.2082_23.peg or 1279012.3.665_26.peg or 1279012.3.667_28.peg or 1279012.3.753_25.peg or 1279012.3.990_23.peg

292. transport of D-Glucuronate Misonidazole Glucuronide
   Misonidazole Glucuronide [extracellular space] -> Misonidazole Glucuronide [cytosol]
   Genes: 1279012.3.126_58.peg

293. beta-glucuronidase reaction product export Misonidazole
   Misonidazole [cytosol] -> Misonidazole [extracellular space]

294. Menaquinone secretion (menaquinone 7)
   Menaquinone 7 [extracellular space] -> Menaquinone 7 [cytosol]

295. mannitol transport via PEP:Pyr PTS
   D-Mannitol [extracellular space] + Phosphoenolpyruvate [cytosol] -> D-Mannitol 1-phosphate [cytosol] + Pyruvate [cytosol]
   Genes: unknown genes and G423_RS0107175

296. manganese transport via ABC system, EC 3.6.3.35
   ATP [cytosol] + H2O [cytosol] + Mn2+ [extracellular space] -> ADP [cytosol] + H+ [cytosol] + Mn2+ [cytosol] + phosphate [cytosol]
   Genes: unknown gene and G423_RS0108070 and G423_RS0108060 and G423_RS0108065

297. manganese transport in via proton symport
   H+ [extracellular space] + Mn2+ [extracellular space] -> H+ [cytosol] + Mn2+ [cytosol]
   Genes: G423_RS0106800

298. transport of D-Glucuronate Morphine 3-Glucuronide
   Morphine 3-Glucuronide [extracellular space] -> Morphine 3-Glucuronide [cytosol]
   Genes: 1279012.3.126_58.peg

299. transport of D-Glucuronate Morphine 6-Glucuronide
   Morphine 6-Glucuronide [extracellular space] -> Morphine 6-Glucuronide [cytosol]
   Genes: 1279012.3.126_58.peg

300. beta-glucuronidase reaction product export Morphine
   Morphine [cytosol] -> Morphine [extracellular space]

301. transport of D-Glucuronate Metronidazole Beta-D-Glucuronide
   Metronidazole Beta-D-Glucuronide [extracellular space] -> Metronidazole Beta-D-Glucuronide [cytosol]
   Genes: 1279012.3.126_58.peg

302. beta-glucuronidase reaction product export Metronidazole
   Metronidazole [cytosol] -> Metronidazole [extracellular space]

303. Nicotinic acid transport in via ABC transporter
   ATP [cytosol] + H2O [cytosol] + Nicotinate [extracellular space] -> ADP [cytosol] + H+ [cytosol] + Nicotinate [cytosol] + phosphate [cytosol]
   Genes: 1279012.3.695.peg

304. Sodium Proton Antiporter (H:Na Is 1:1)
   H+ [extracellular space] + Sodium [cytosol] <-> H+ [cytosol] + Sodium [extracellular space]
   Genes: (G423_RS0103810 or G423_RS0104420) or ((G423_RS0103810 or G423_RS0104420) and unknown gene)

305. Transport of Ammonium ion, EC 3.2.1.18
   Ammonium [extracellular space] <-> Ammonium [cytosol]

306. transport of D-Glucuronate Nisoldipine (M5) Glucuronide
   Nisoldipine (M5) Glucuronide [extracellular space] -> Nisoldipine (M5) Glucuronide [cytosol]
   Genes: 1279012.3.126_58.peg

Subsystem: Transport, extracellular